Base excision repair - Thalassotalea sp. LPB0316
KEGG pathway thab03410
Organism: Thalassotalea sp. LPB0316 (Prokaryotes > Bacteria > other Gammaproteobacteria > Thalassotalea)
Derived from the reference map by orthology, which does not show that the pathway is active here.
Class: Genetic Information Processing > Replication and repair

Genes
  nth (LP316_07895): endonuclease III [K10773; EC 3.2.2.-, 4.2.99.18]
  ung (LP316_05105): uracil-DNA glycosylase [K03648; EC 3.2.2.27]
  mutY (LP316_06005): A/G-specific adenine glycosylase [K03575; EC 3.2.2.31]
  mutM (LP316_03975): bifunctional DNA-formamidopyrimidine glycosylase/DNA-(apurinic or apyrimidinic site) lyase [K10563; EC 3.2.2.23, 4.2.99.18]
  LP316_11895: DNA-3-methyladenine glycosylase I [K01246; EC 3.2.2.20]
  xthA (LP316_12785): exodeoxyribonuclease III [K01142; EC 3.1.11.2]
  polA (LP316_03775): DNA polymerase I [K02335; EC 2.7.7.7]
  recJ (LP316_07040): single-stranded-DNA-specific exonuclease RecJ [K07462; EC 3.1.-.-]
  ligA (LP316_13325): NAD-dependent DNA ligase LigA [K01972; EC 6.5.1.2]
